model (SysBioChalmers/EnzymeConstrained_humanModels): Pyrimidine metabolism
Organism: Homo sapiens
66 reactions and 61 genes.

1. HMR_4030, EC 2.7.4.6
   ADP + CTP ⇌ ATP + CDP  (mitochondria)
   Genes: NME1-NME2 or NME3 or NME4 or NME5 or NME7 or NME6 or NME1 or NME2
   Evidence: PMID 132087

2. HMR_4670, EC 2.7.4.6
   ADP + dCTP ⇌ ATP + dCDP  (cytosol)
   Genes: NME1-NME2 or NME3 or NME4 or NME5 or NME7 or NME6 or NME1 or NME2
   Evidence: PMID 11768308, 2546816, 2832402

3. HMR_4512, EC 2.7.4.14
   ADP + dCDP ⇌ ATP + dCMP  (cytosol)
   Genes: CMPK1
   Evidence: PMID 10462544, 11912132

4. HMR_4510, EC 3.1.3.5
   dCMP + H2O → deoxycytidine + Pi  (cytosol)
   Genes: NT5C2 or NT5C3A or NT5C or NT5E or NT5C3B or RBAK or NT5M
   Evidence: PMID 11690631, 17405878, 6284244, 7999131

5. HMR_4513, EC 2.7.1.74
   ATP + deoxycytidine → ADP + dCMP + H+  (cytosol)
   Genes: DCK
   Evidence: PMID 12036920, 1657002, 213049, 8399394, 9342341, 9593124

6. HMR_4514, EC 3.5.4.14
   deoxycytidine + H2O → deoxyuridine + NH3  (cytosol)
   Genes: CDA

7. HMR_6623, EC 2.7.1.21
   deoxyuridine + dGTP → dGDP + dUMP + H+  (cytosol)
   Genes: TK1
   Evidence: PMID 11812127

8. HMR_4642, EC 3.1.3.-
   dUMP + H2O → deoxyuridine + Pi  (cytosol)
   Genes: NT5C or NT5M

9. HMR_4644, EC 2.1.1.45
   5,10-methylene-THF + dUMP ⇌ dihydrofolate + dTMP  (cytosol)
   Genes: TYMS
   Evidence: PMID 15375535, 15992031, 34155, 3567221, 8621617

10. HMR_4056, EC 3.1.3.5, 3.1.3.35
   dTMP + H2O → Pi + thymidine  (cytosol)
   Genes: NT5C2 or NT5C3A or NT5C or NT5E or NT5C3B or RBAK or NT5M
   Evidence: PMID 14235544, 15262124, 15990964

11. HMR_4485, EC 2.4.2.1, 2.4.2.4
   2-deoxy-D-ribose-1-phosphate + thymine ⇌ Pi + thymidine  (cytosol)
   Genes: TYMP or PNP
   Evidence: PMID 15262124, 15990964

12. HMR_4637, EC 2.7.4.12, 2.7.4.9
   ADP + dTDP ⇌ ATP + dTMP  (cytosol)
   Genes: DTYMK
   Evidence: PMID 8845311

13. HMR_4673, EC 2.7.4.6
   ADP + dUTP ⇌ ATP + dUDP  (cytosol)
   Genes: NME1-NME2 or NME3 or NME4 or NME5 or NME7 or NME6 or NME1 or NME2
   Evidence: PMID 132087

14. HMR_4675, EC 2.7.4.6
   ATP + dUDP → ADP + dUTP  (mitochondria)
   Genes: NME1-NME2 or NME3 or NME4 or NME5 or NME7 or NME6 or NME1 or NME2
   Evidence: PMID 132087

15. HMR_4643, EC 3.6.1.23, 3.6.1.19
   dUTP + H2O → dUMP + H+ + PPi  (mitochondria)
   Genes: ITPA or DUT
   Evidence: PMID 8631816

16. HMR_6621, EC 1.17.4.1
   dUTP + H2O + oxidized thioredoxin ⇌ thioredoxin + UTP  (mitochondria)
   Genes: (TXN2 or TXN) and RRM2B and RRM1 and RRM2
   Evidence: PMID 6997299, 8483833

17. Ribonucleoside-Diphosphate Reductase (RE0456M), EC 1.17.4.1
   thioredoxin + UTP ⇌ dUTP + H2O + mitooxidized thioredoxin  (mitochondria)
   Evidence: PMID 6997299, 8483833

18. HMR_6615, EC 2.7.4.6
   dADP + dTTP ⇌ dATP + dTDP  (mitochondria)
   Genes: NME1-NME2 or NME3 or NME4 or NME5 or NME7 or NME6 or NME1 or NME2
   Evidence: PMID 3026468

19. HMR_6612, EC 2.7.4.9
   dADP + dTDP ⇌ dATP + dTMP  (mitochondria)
   Genes: DTYMK
   Evidence: PMID 8024690

20. HMR_4484, EC 3.1.3.5, 3.1.3.35
   dTMP + H2O → Pi + thymidine  (mitochondria)
   Genes: NT5C2 or NT5C3A or NT5C or NT5E or NT5C3B or RBAK or NT5M
   Evidence: PMID 14235544, 15262124, 15990964

21. DTMP Kinase in Mitochondria (DTMPKm), EC 2.7.4.12, 2.7.4.13, 2.7.4.9
   ATP + dTMP → ADP + dTDP  (mitochondria)
   Genes: DTYMK
   Evidence: PMID 17403938

22. HMR_6616, EC 2.7.4.6
   dADP + dTTP ⇌ dATP + dTDP  (nucleus)
   Genes: NME1-NME2 or NME3 or NME4 or NME5 or NME7 or NME6 or NME1 or NME2
   Evidence: PMID 3026468

23. HMR_3931, EC 1.8.1.9
   H+ + NADPH + oxidized thioredoxin → NADP+ + thioredoxin  (cytosol)
   Genes: TXNRD2 or TXNRD3 or TXNRD1
   Evidence: PMID 10462449, 11060283, 15110392

24. HMR_4008, EC 2.7.4.14, 2.7.4.4
   ADP + UDP ⇌ ATP + UMP  (cytosol)
   Genes: CMPK1
   Evidence: PMID 10462544, 11912132, 132087, 7581800, 8867780

25. HMR_3970, EC 3.1.3.5
   H2O + UMP → Pi + uridine  (cytosol)
   Genes: NT5C2 or NT5C3A or NT5C or NT5E or NT5C3B or NT5M

26. HMR_3969, EC 2.7.1.48
   ITP + uridine → H+ + IDP + UMP  (cytosol)
   Genes: UCK1 or UCK2

27. HMR_4579, EC 2.4.2.3
   Pi + uridine ⇌ ribose-1-phosphate + uracil  (cytosol)
   Genes: UPP1
   Evidence: PMID 8339277

28. HMR_4343, EC 2.4.2.9
   PRPP + uracil → PPi + UMP  (cytosol)
   Genes: UPRT

29. HMR_4345, EC 1.3.1.2
   5,6-Dihydrouracil + NADP+ ⇌ H+ + NADPH + uracil  (cytosol)
   Genes: DPYD
   Evidence: PMID 15450176, 8429016

30. HMR_5299, EC 2.7.1.48
   ATP + uridine → ADP + H+ + UMP  (cytosol)
   Genes: UCK1 or UCK2 or UCKL1
   Evidence: PMID 11306702, 9923963

31. HMR_5352, EC 2.7.1.48
   dUTP + uridine → dUDP + H+ + UMP  (cytosol)
   Genes: UCK1 or UCK2 or UCKL1
   Evidence: PMID 11306702, 11494055, 64250, 9923963

32. HMR_4034, EC 6.3.5.5
   2 ATP + glutamine + H2O + HCO3- → 2 ADP + carbamoyl-phosphate + glutamate + 2 H+ + Pi  (cytosol)
   Genes: CAD
   Evidence: PMID 2472341, 29209, 8089153

33. HMR_4050, EC 2.1.3.2
   H+ + N-carbamoyl-L-aspartate + Pi ⇌ aspartate + carbamoyl-phosphate  (cytosol)
   Genes: CAD
   Evidence: PMID 13319326, 29209

34. HMR_4036, EC 4.1.1.23
   H+ + orotidine-5-phosphate → CO2 + UMP  (cytosol)
   Genes: UMPS
   Evidence: PMID 856170, 8631878, 9042911

35. HMR_4059, EC 3.6.1.5, 3.6.1.6
   H2O + UDP → H+ + Pi + UMP  (endoplasmic reticulum)
   Genes: ENTPD1 or ENTPD3 or CANT1 or ENTPD5 or ENTPD4 or ENTPD6
   Evidence: PMID 10858452

36. HMR_4060, EC 3.6.1.5, 3.6.1.6
   H2O + UDP → H+ + Pi + UMP  (extracellular)
   Genes: ENTPD1 or ENTPD3 or CANT1 or ENTPD5 or ENTPD4 or ENTPD6
   Evidence: PMID 10858452

37. HMR_4127, EC 3.6.1.8, 3.6.1.9, 3.6.1.45
   H2O + UDP-glucose → glucose-1-phosphate + 2 H+ + UMP  (cytosol)
   Genes: NUDT14 or ENPP1
   Evidence: PMID 11579996, 11946484, 12429023, 12846830, 1315502, 2822037, 2848456, 3001038, 4403504, 7532398, 7860751, 8001561

38. HMR_4177, EC 3.1.3.5
   CMP + H2O → cytidine + Pi  (cytosol)
   Genes: NT5C2 or NT5C3A or NT5C or NT5E or NT5C3B or RBAK or NT5M
   Evidence: PMID 7479738

39. HMR_4182, EC 2.7.1.-
   cytidine + GTP → CMP + GDP + H+  (cytosol)
   Genes: FAM20B or FN3KRP or NOL9 or FN3K or FGGY

40. HMR_4580, EC 3.5.4.5
   cytidine + H2O → NH3 + uridine  (cytosol)
   Genes: CDA
   Evidence: PMID 17066440, 17560270, 17640070, 17672864, 18306229

41. HMR_4676, EC 2.7.1.48
   cytidine + dUTP → CMP + dUDP + H+  (cytosol)
   Genes: UCK1 or UCK2 or UCKL1
   Evidence: PMID 11306702, 9923963

42. HMR_4179, EC 3.1.3.5
   CMP + H2O → cytidine + Pi  (extracellular)
   Genes: NT5C2 or NT5C3A or NT5C or NT5E or NT5C3B or RBAK or NT5M
   Evidence: PMID 7479738

43. HMR_4192, EC 3.6.1.5
   CTP + H2O → CDP + H+ + Pi  (extracellular)
   Genes: ENTPD1 or ENTPD3
   Evidence: PMID 15652174, 16752921, 17095758

44. HMR_4183, EC 3.6.1.5
   CDP + H2O → CMP + H+ + Pi  (extracellular)
   Genes: ENTPD1 or ENTPD3
   Evidence: PMID 15652174, 16752921, 17095758

45. HMR_4210, EC 2.7.1.40
   H+ + PEP + UDP → pyruvate + UTP  (cytosol)
   Genes: PKM
   Evidence: PMID 1009117, 7154942

46. HMR_6627, EC 2.7.1.40
   dTDP + H+ + PEP ⇌ dTTP + pyruvate  (cytosol)
   Genes: PKM
   Evidence: PMID 8967971, 10585400

47. HMR_6614, EC 2.7.4.6
   dADP + dTTP ⇌ dATP + dTDP  (cytosol)
   Genes: NME1-NME2 or NME3 or NME4 or NME5 or NME7 or NME6 or NME1 or NME2
   Evidence: PMID 3026468

48. HMR_4635, EC 2.7.4.6
   ADP + dTTP ⇌ ATP + dTDP  (cytosol)
   Genes: NME1-NME2 or NME3 or NME4 or NME5 or NME7 or NME6 or NME1 or NME2
   Evidence: PMID 132087

49. HMR_4006, EC 2.7.4.6
   ADP + UTP ⇌ ATP + UDP  (cytosol)
   Genes: NME1-NME2 or NME3 or NME4 or NME5 or NME7 or NME6 or NME1 or NME2
   Evidence: PMID 132087

50. HMR_4032, EC 6.3.4.2
   ATP + NH3 + UTP → ADP + CTP + H+ + Pi  (cytosol)
   Genes: CTPS2 or CTPS1
   Evidence: PMID 10064135, 7695960, 8365402, 932036

51. HMR_4028, EC 2.7.4.6
   ADP + CTP ⇌ ATP + CDP  (cytosol)
   Genes: NME1-NME2 or NME3 or NME4 or NME5 or NME7 or NME6 or NME1 or NME2
   Evidence: PMID 132087

52. HMR_4194, EC 6.3.4.2
   ATP + glutamine + H2O + UTP → ADP + CTP + glutamate + 2 H+ + Pi  (cytosol)
   Genes: CTPS2 or CTPS1
   Evidence: PMID 16820675, 932036

53. HMR_4211, EC 3.6.1.19
   H2O + UTP → H+ + PPi + UMP  (extracellular)
   Genes: ITPA
   Evidence: PMID 15652174, 16752921, 17095758

54. HMR_4346, EC 3.5.2.2
   5,6-Dihydrouracil + H2O → 3-ureidopropionate + H+  (cytosol)
   Genes: DPYSL2 or DPYSL3
   Evidence: PMID 2827580

55. HMR_4470, EC 1.3.1.2
   H+ + NADH + thymine → dihydrothymine + NAD+  (cytosol)
   Genes: DPYD
   Evidence: PMID 1260500, 8615641

56. HMR_4471, EC 1.3.1.2
   H+ + NADH + thymine → dihydrothymine + NAD+  (mitochondria)
   Genes: DPYD
   Evidence: PMID 1260500, 8615641

57. HMR_4472, EC 1.3.1.2
   H+ + NADPH + thymine → dihydrothymine + NADP+  (cytosol)
   Genes: DPYD
   Evidence: PMID 15450176

58. HMR_4577, EC 2.4.2.10
   orotidine-5-phosphate + PPi ⇌ orotate + PRPP  (cytosol)
   Genes: UMPS
   Evidence: PMID 6338005

59. HMR_4575, EC 1.3.5.2, 1.3.1.14
   (S)-dihydroorotate [cytosol] + ubiquinone [mitochondria] ⇌ orotate [cytosol] + ubiquinol [mitochondria]
   Genes: DHODH
   Evidence: PMID 184741, 199900, 216313, 2540819, 3733756, 6186531, 7196415, 8925840, 9179295

60. HMR_4608, EC 3.5.2.3
   (S)-dihydroorotate + H2O ⇌ H+ + N-carbamoyl-L-aspartate  (cytosol)
   Genes: CAD
   Evidence: PMID 2903106, 4831620

61. HMR_6622, EC 1.17.4.1
   thioredoxin + UTP → dUTP + H2O + oxidized thioredoxin  (nucleus)
   Genes: (TXN2 or TXN) and RRM2B and RRM1 and RRM2
   Evidence: PMID 6997299, 8483833

62. HMR_6624, EC 2.7.1.21
   deoxyuridine + dGTP → dGDP + dUMP + H+  (mitochondria)
   Genes: TK2
   Evidence: PMID 11812127

63. HMR_8072
   2-deoxy-D-ribose-1-phosphate + H2O → deoxyribose + Pi  (cytosol)

64. 2-Deoxyguanosine 5-Triphosphate Pyrophosphohydrolase (r0410), EC 3.6.1.19
   H2O + dGTP ⇌ H+ + PPi + dGMP  (extracellular)
   Genes: ITPA
   Evidence: PMID 15652174, 16752921, 17095758

65. DTTP Nucleotidohydrolase (r0497), EC 3.6.1.39
   H2O + dTTP ⇌ H+ + Pi + dTDP  (extracellular)
   Genes: ENTPD1 or ENTPD3
   Evidence: PMID 1320895, 6097526, 6297538

66. DTDP Diphosphohydrolase (r0494), EC 3.6.1.5
   H2O + dTDP ⇌ H+ + Pi + dTMP  (extracellular)
   Genes: ENTPD1 or ENTPD3
   Evidence: PMID 15652174, 16752921, 17095758

Genes: NME1-NME2, NME3, NME4, NME5, NME7, NME6, NME1, NME2, TXNRD2, TXNRD3, TXNRD1, UCK1, UCK2, NT5C2, NT5C3A, NT5C, NT5E, NT5C3B, NT5M, CMPK1, CTPS2, CTPS1, CAD, UMPS, RBAK, ENTPD1, ENTPD3, CANT1, ENTPD5, ENTPD4, ENTPD6, NUDT14, ENPP1, FAM20B, FN3KRP, NOL9, FN3K, FGGY, PKM, ITPA, UPRT, DPYD, DPYSL2, DPYSL3, TYMP, PNP, DCK, CDA, UPP1, DHODH, DTYMK, DUT, TYMS, UCKL1, TXN2, TXN, RRM2B, RRM1, RRM2, TK1, TK2